Pathway: Fructose and mannose metabolism - Citrobacter amalonaticus FDAARGOS_165
KEGG pathway caf00051
Organism: Citrobacter amalonaticus FDAARGOS_165 (Prokaryotes > Bacteria > Enterobacteria > Citrobacter)
The steps and any description are KEGG's general ones. This genome's genes are matched to them by orthology.
Only part of this genome's gene assignments is listed here.
Class: Metabolism > Carbohydrate metabolism

GDP-Man biosynthesis, Fru-6P => GDP-Man (module M01000, complete in this genome)
Step 1: D-Fructose 6-phosphate <=> D-Mannose 6-phosphate. D-Mannose 6-phosphate <=> D-Fructose 6-phosphate (R00772, EC 5.3.1.8). Catalysed by mannose-6-phosphate isomerase: AL524_15685.
Step 2: D-Mannose 6-phosphate <=> D-Mannose 1-phosphate (R01818, EC 5.4.2.8). Catalysed by phosphomannomutase: AL524_11685.
Step 3: D-Mannose 1-phosphate => GDP-mannose. GTP + D-Mannose 1-phosphate <=> Diphosphate + GDP-mannose (R00885, EC 2.7.7.13). Catalysed by mannose-1-phosphate guanylyltransferase: AL524_11680.

GDP-L-Fuc biosynthesis, GDP-Man => GDP-L-Fuc (module M01016, complete in this genome)
Step 1: GDP-mannose => GDP-4-dehydro-6-deoxy-D-mannose. GDP-mannose <=> GDP-4-dehydro-6-deoxy-D-mannose + H2O (R00888, EC 4.2.1.47). Catalysed by GDPmannose 4,6-dehydratase: gmd (AL524_11660).
Step 2: GDP-4-dehydro-6-deoxy-D-mannose => GDP-L-fucose. GDP-L-fucose + NADP+ <=> GDP-4-dehydro-6-deoxy-D-mannose + NADPH + H+ (R05692, EC 1.1.1.271). Catalysed by GDP-L-fucose synthase: AL524_11665.

Further reactions
* D-Fructose => D-Fructose 6-phosphate. ATP + D-Fructose <=> ADP + D-Fructose 6-phosphate (R00760, EC 2.7.1.4). Catalysed by fructokinase: AL524_21010.
* D-Fructose 6-phosphate => D-Fructose 1,6-bisphosphate. ATP + D-Fructose 6-phosphate <=> ADP + D-Fructose 1,6-bisphosphate (R00756, EC 2.7.1.11). Catalysed by 6-phosphofructokinase 1: AL524_03960, pfkA (AL524_04290); 6-phosphofructokinase 2: AL524_16280.
* D-Fructose 1,6-bisphosphate => D-Fructose 6-phosphate. D-Fructose 1,6-bisphosphate + H2O <=> D-Fructose 6-phosphate + Orthophosphate (R00762, EC 3.1.3.11). Catalysed by fructose-1,6-bisphosphatase II: glpX (AL524_04355), glpX (AL524_22640); fructose-1,6-bisphosphatase I: AL524_06115.
* D-Fructose 1,6-bisphosphate <=> D-Glyceraldehyde 3-phosphate. D-Fructose 1,6-bisphosphate <=> Glycerone phosphate + D-Glyceraldehyde 3-phosphate (R01068, EC 4.1.2.13). Catalysed by fructose-bisphosphate aldolase, class II: AL524_03975, fba (AL524_20940), AL524_22615; fructose-bisphosphate aldolase, class I: AL524_11530.
* D-Glyceraldehyde 3-phosphate <=> Glycerone phosphate (R01015, EC 5.3.1.1). Catalysed by triosephosphate isomerase (TIM): AL524_04335.
* D-Fructose 1-phosphate <=> Glycerone phosphate + D-Glyceraldehyde (R02568, EC 4.1.2.13). Catalysed by fructose-bisphosphate aldolase, class II: AL524_03975, fba, AL524_22615; fructose-bisphosphate aldolase, class I: AL524_11530.
* D-Fructose 1-phosphate => D-Fructose 1,6-bisphosphate. ATP + D-Fructose 1-phosphate <=> ADP + D-Fructose 1,6-bisphosphate (R13203, EC 2.7.1.56). Catalysed by 1-phosphofructokinase: AL524_11245.
* D-Fructose => D-Fructose 1-phosphate. Protein N(pi)-phospho-L-histidine + D-Fructose <=> Protein histidine + D-Fructose 1-phosphate (R03232, EC 2.7.1.202). Catalysed by fructose PTS system EIIBC or EIIC component: AL524_11250.
* D-Mannose => D-Mannose 6-phosphate. Protein N(pi)-phospho-L-histidine + D-Mannose <=> Protein histidine + D-Mannose 6-phosphate (R02630, EC 2.7.1.191). Catalysed by mannose PTS system EIIA component: AL524_22310; mannose PTS system EIIAB component: AL524_24970.
* 2-(alpha-D-Mannosyl)-3-phosphoglycerate => 2-O-(alpha-D-Mannosyl)-D-glycerate. 2-(alpha-D-Mannosyl)-3-phosphoglycerate + H2O <=> 2-O-(alpha-D-Mannosyl)-D-glycerate + Orthophosphate (R05790, EC 3.1.3.70). Catalysed by mannosyl-3-phosphoglycerate phosphatase: AL524_12780.
* L-Rhamnose <=> L-Rhamnulose (R02437, EC 5.3.1.14). Catalysed by L-rhamnose isomerase: rhaA (AL524_04060).
* L-Rhamnulose => L-Rhamnulose 1-phosphate. ATP + L-Rhamnulose <=> ADP + L-Rhamnulose 1-phosphate (R03014, EC 2.7.1.5). Catalysed by rhamnulokinase: AL524_04065.
* L-Rhamnulose 1-phosphate => (S)-Lactaldehyde + Glycerone phosphate. L-Rhamnulose 1-phosphate <=> Glycerone phosphate + (S)-Lactaldehyde (R02263, EC 4.1.2.19). Catalysed by rhamnulose-1-phosphate aldolase: AL524_04055.
* L-Rhamnonate => 2-Dehydro-3-deoxy-L-rhamnonate. L-Rhamnonate <=> 2-Dehydro-3-deoxy-L-rhamnonate + H2O (R03774, EC 4.2.1.90). Catalysed by L-rhamnonate dehydratase: AL524_10860.
* 2-Dehydro-3-deoxy-L-rhamnonate => (S)-Lactaldehyde. 2-Dehydro-3-deoxy-L-rhamnonate <=> (S)-Lactaldehyde + Pyruvate (R02261, EC 4.1.2.53). Catalysed by 2-dehydro-3-deoxy-L-rhamnonate aldolase: AL524_10870.
* alpha-D-Glucose <=> D-Fructose (R00878, EC 5.3.1.5). Catalysed by xylose isomerase: xylA (AL524_02100).
* D-Sorbitol => Sorbitol 6-phosphate. Protein N(pi)-phospho-L-histidine + D-Sorbitol <=> Protein histidine + Sorbitol 6-phosphate (R05820, EC 2.7.1.198). Catalysed by glucitol/sorbitol PTS system EIIA component: AL524_08360, AL524_10940; glucitol/sorbitol PTS system EIIB component: srlE (AL524_08365), AL524_10945.
* Sorbitol 6-phosphate <=> D-Fructose 6-phosphate. Sorbitol 6-phosphate + NAD+ <=> D-Fructose 6-phosphate + NADH + H+ (R07133, EC 1.1.1.140). Catalysed by sorbitol-6-phosphate 2-dehydrogenase: AL524_04930, AL524_08355.
* L-Fucose <=> L-Fuculose (R03163, EC 5.3.1.25, 5.3.1.3). Catalysed by L-fucose/D-arabinose isomerase: fucI (AL524_07775).
* L-Fuculose => L-Fuculose 1-phosphate. ATP + L-Fuculose <=> ADP + L-Fuculose 1-phosphate (R03241, EC 2.7.1.51). Catalysed by L-fuculokinase: AL524_07770.
* L-Fuculose 1-phosphate => (S)-Lactaldehyde + Glycerone phosphate. L-Fuculose 1-phosphate <=> Glycerone phosphate + (S)-Lactaldehyde (R02262, EC 4.1.2.17). Catalysed by L-fuculose-phosphate aldolase: fucA (AL524_07800).
* L-Sorbose => Sorbose 1-phosphate. Protein N(pi)-phospho-L-histidine + L-Sorbose <=> Protein histidine + Sorbose 1-phosphate (R04076, EC 2.7.1.206). Catalysed by sorbose PTS system EIIA component: AL524_04925; sorbose PTS system EIIB component: AL524_04920.
* alpha-L-Fucopyranose <=> beta-L-Fucopyranose (R10764, EC 5.1.3.29). Catalysed by L-fucose mutarotase: AL524_07255, AL524_07765.
* D-Mannitol 1-phosphate <=> D-Fructose 6-phosphate. D-Mannitol 1-phosphate + NAD+ <=> D-Fructose 6-phosphate + NADH + H+ (R00758, EC 1.1.1.17). Catalysed by mannitol-1-phosphate 5-dehydrogenase: AL524_02225.
* D-Mannitol 1-phosphate <=> Mannitol. D-Mannitol 1-phosphate + H2O <=> Mannitol + Orthophosphate (R02167, EC 3.1.3.22). Catalysed by mannitol-1-/sugar-/sorbitol-6-phosphatase: AL524_10655; mannitol-1-/sugar-/sorbitol-6-/2-deoxyglucose-6-phosphatase: AL524_16300.
* Mannitol => D-Mannitol 1-phosphate. Protein N(pi)-phospho-L-histidine + Mannitol <=> Protein histidine + D-Mannitol 1-phosphate (R02704, EC 2.7.1.197). Catalysed by mannitol PTS system EIIA component: cmtB (AL524_22655); mannitol PTS system EIICBA or EIICB component: AL524_02220, AL524_22650.

Modules complete in this genome
* GDP-L-Fuc biosynthesis, GDP-Man => GDP-L-Fuc (M01016)
* GDP-Man biosynthesis, Fru-6P => GDP-Man (M01000)
